Nicotinate and nicotinamide metabolism in Capsella grandiflora
Subsystem of Capsella_grandiflora_SEED_model (dengxiao01/model_contorl), a genome-scale metabolic model of Capsella grandiflora. It holds 22 reactions and 21 genes.
The model file names no subsystems; reactions are grouped by the subsystem or pathway that their identifiers have in BiGG, VMH, KEGG or MetaCyc, so a group may be only a fragment of its pathway.

1. NAD+ phosphohydrolase (rxn00076_c0), EC 3.6.1.22, 3.6.1.9
   H2O + NAD → AMP + 2 H+ + Nicotinamide ribonucleotide  (cytosol_0)
   Genes: (Cagra.3542s0009.1 or Cagra.2248s0022.1 or Cagra.0909s0009.1) or (Cagra.9458s0001.1 or Cagra.1097s0002.1 or Cagra.15822s0013.1)

2. ATP:nicotinamide-nucleotide adenylyltransferase (rxn00105_c0), EC 2.7.7.1, 2.7.7.18
   ATP + Nicotinamide ribonucleotide ⇌ NAD + PPi  (cytosol_0)
   Genes: Cagra.17923s0002.1

3. Nicotinamide D-ribonucleotide phosphoribohydrolase (rxn00940_c0), EC 3.2.2.14, 3.2.2.6
   H2O + Nicotinamide ribonucleotide → H+ + ribose-5-phosphate + Nicotinamide  (cytosol_0)
   Genes: unknown gene

4. Nicotinamide amidohydrolase (rxn00938_c0), EC 3.5.1.19, 3.5.1.4
   H2O + Nicotinamide → NH3 + Niacin  (cytosol_0)
   Genes: Cagra.6624s0022.1 or (Cagra.1080s0009.1 or Cagra.4348s0014.1)

5. S-Adenosyl-L-methionine:nicotinate N-methyltransferase (rxn01262_c0), EC 2.1.1.7
   S-Adenosyl-L-methionine + Niacin ⇌ S-Adenosyl-homocysteine + Gynesine  (cytosol_0)
   Genes: unknown gene

6. Nicotinate D ribonucleotide diphosphate phosphoribosyltransferase (rxn01265_c0), EC 2.4.2.11
   PRPP + Niacin → PPi + Nicotinate ribonucleotide  (cytosol_0)
   Genes: Cagra.4909s0046.1 or Cagra.1022s0002.1

7. ATP:nicotinamide-nucleotide adenylyltransferase (rxn02155_c0), EC 2.7.7.1, 2.7.7.18
   ATP + Nicotinate ribonucleotide ⇌ PPi + Deamido-NAD  (cytosol_0)
   Genes: Cagra.17923s0002.1 or Cagra.17923s0002.1

8. deamido NAD plus ammonia ligase AMP forming (rxn00138_c0), EC 6.3.1.5, 6.3.5.1
   ATP + NH3 + Deamido-NAD → NAD + PPi + AMP + 2 H+  (cytosol_0)
   Genes: Cagra.1262s0028.1

9. Nicotinamide ribonucleotide phosphohydrolase (rxn01670_c0), EC 3.1.3.5
   H2O + Nicotinamide ribonucleotide ⇌ Phosphate + N-Ribosylnicotinamide  (cytosol_0)
   Genes: Cagra.2641s0002.1 or Cagra.2692s0026.1 or Cagra.1013s0018.1

10. ATP:N-ribosylnicotinamide 5'-phosphotransferase (rxn01671_c0), EC 2.7.1.22
   ATP + N-Ribosylnicotinamide → ADP + H+ + Nicotinamide ribonucleotide  (cytosol_0)
   Genes: unknown gene

11. NAD+ phosphohydrolase (rxn00076_d0), EC 3.6.1.22, 3.6.1.9
   H2O + NAD → AMP + 2 H+ + Nicotinamide ribonucleotide  (stroma_0)
   Genes: Cagra.3542s0009.1 or Cagra.2248s0022.1 or Cagra.0909s0009.1

12. ATP:NAD+ 2'-phosphotransferase (rxn00077_c0), EC 2.7.1.23
   ATP + NAD → NADP + ADP + H+  (cytosol_0)
   Genes: Cagra.1399s0005.1 or Cagra.2306s0009.1

13. ATP:NAD+ 2'-phosphotransferase (rxn00077_d0), EC 2.7.1.23
   ATP + NAD → NADP + ADP + H+  (stroma_0)
   Genes: Cagra.1399s0005.1 or Cagra.2306s0009.1

14. NADPH:NAD+ oxidoreductase (B-specific) (rxn00083_c0), EC 1.6.1.1, 1.6.1.2, 1.6.1.3
   NAD + NADPH ⇌ NADH + NADP  (cytosol_0)
   Genes: unknown gene

15. NADP plus 2 phosphohydrolase (rxn00088_c0), EC 3.1.3.-, 3.1.3.2
   H2O + NADP ⇌ NAD + Phosphate  (cytosol_0)
   Genes: unknown gene

16. L aspartate oxygen oxidoreductase (rxn00338_c0), EC 1.4.3.16
   O2 + L-Aspartate → H2O2 + H+ + Iminoaspartate  (cytosol_0)
   Genes: Cagra.3166s0079.1

17. glycerone phosphate iminosuccinate alkyltransferase cyclizing (rxn02988_c0), EC 2.5.1.72
   2 H2O + Phosphate + Quinolinate ⇌ Glycerone-phosphate + Iminoaspartate  (cytosol_0)
   Genes: Cagra.0888s0032.1

18. L aspartate oxygen oxidoreductase d0 (rxn00338_d0), EC 1.4.3.16
   O2 + L-Aspartate → H2O2 + H+ + Iminoaspartate  (stroma_0)
   Genes: Cagra.3166s0079.1

19. glycerone phosphate iminosuccinate alkyltransferase cyclizing d0 (rxn02988_d0), EC 2.5.1.72
   2 H2O + Phosphate + Quinolinate ⇌ Glycerone-phosphate + Iminoaspartate  (stroma_0)
   Genes: Cagra.0888s0032.1

20. ATP beta D ribosylnicotinate 5 phosphotransferase (rxn02401_c0), EC 2.7.1.173, 2.7.1.22
   ATP + Nicotinate D-ribonucleoside → ADP + H+ + Nicotinate ribonucleotide  (cytosol_0)
   Genes: unknown gene

21. Nicotinate nucleotide pyrophosphate phosphoribosyltransferase carboxylating (rxn02402_c0), EC 2.4.2.19
   H+ + PRPP + Quinolinate → CO2 + PPi + Nicotinate ribonucleotide  (cytosol_0)
   Genes: Cagra.1451s0016.1

22. Nicotinate nucleotide pyrophosphate phosphoribosyltransferase carboxylating d0 (rxn02402_d0), EC 2.4.2.19
   H+ + PRPP + Quinolinate → CO2 + PPi + Nicotinate ribonucleotide  (stroma_0)
   Genes: Cagra.1451s0016.1

Genes: Cagra.3542s0009.1, Cagra.2248s0022.1, Cagra.0909s0009.1, Cagra.9458s0001.1, Cagra.1097s0002.1, Cagra.15822s0013.1, Cagra.1399s0005.1, Cagra.2306s0009.1, Cagra.17923s0002.1, Cagra.1262s0028.1, Cagra.3166s0079.1, Cagra.6624s0022.1, Cagra.1080s0009.1, Cagra.4348s0014.1, Cagra.4909s0046.1, Cagra.1022s0002.1, Cagra.2641s0002.1, Cagra.2692s0026.1, Cagra.1013s0018.1, Cagra.1451s0016.1, Cagra.0888s0032.1